# Cyanoamino acid metabolism - Psychrobacillus sp. INOP01
KEGG pathway psyb00460
Organism: Psychrobacillus sp. INOP01 (Prokaryotes > Bacteria > Bacilli > Psychrobacillus)
The steps and any description are KEGG's general ones. This genome's genes are matched to them by orthology.
Class: Metabolism > Metabolism of other amino acids

[Reactions]
- L-Asparagine => L-Aspartate. L-Asparagine + H2O <=> L-Aspartate + Ammonia (R00485, EC 3.5.1.1). Catalysed by L-asparaginase: KD050_19310.
- Dhurrin => (S)-4-Hydroxymandelonitrile. Dhurrin + H2O <=> (S)-4-Hydroxymandelonitrile + beta-D-Glucose (R10035, EC 3.2.1.21). Catalysed by beta-glucosidase: KD050_04665.
- Glycine <=> L-Serine. 5,10-Methylenetetrahydrofolate + Glycine + H2O <=> Tetrahydrofolate + L-Serine (R00945, EC 2.1.2.1). Catalysed by glycine hydroxymethyltransferase: KD050_14485.
- Prunasin => Mandelonitrile. Prunasin + H2O <=> Mandelonitrile + D-Glucose (R02558, EC 3.2.1.21). Catalysed by beta-glucosidase: KD050_04665.
- Amygdalin => Prunasin. Prunasin + D-Glucose <=> Amygdalin + H2O (R02985, EC 3.2.1.21). Catalysed by beta-glucosidase: KD050_04665.
- Lotaustralin => (2R)-2-Hydroxy-2-methylbutanenitrile. Lotaustralin + H2O <=> (2R)-2-Hydroxy-2-methylbutanenitrile + beta-D-Glucose (R10039, EC 3.2.1.21). Catalysed by beta-glucosidase: KD050_04665.
- Linamarin => Acetone cyanohydrin. Linamarin + H2O <=> Acetone cyanohydrin + beta-D-Glucose (R10040, EC 3.2.1.21). Catalysed by beta-glucosidase: KD050_04665.
